L-glutamate degradation V (via hydroxyglutarate) in an organism or community that the file does not name
Subsystem of output_pathwaytools_ec042 (PaulineGHG/aucomana), a genome-scale metabolic model of an organism or community that the file does not name. It holds 4 reactions and 7 genes.

1. acetate CoA-transferase (R11-RXN)
   butanoyl-CoA + acetate <=> butanoate + acetyl-CoA  (cytosol)
   Genes: (EC042_2463) or (EC042_2462)

2. acetyl-CoA acetyltransferase (ACETYL-COA-ACETYLTRANSFER-RXN)
   2 acetyl-CoA <=> CoA + acetoacetyl-CoA  (cytosol)
   Genes: (EC042_4223) or (EC042_2465) or (EC042_2582)

3. fatty oxidation complex subunit alpha [includes: enoyl-CoA hydratase; delta(3)-cis-delta(2)-trans-enoyl-CoA isomerase; 3-hydroxyacyl-CoA dehydrogenase; 3 hydroxybutyryl-CoA epimerase] (RXN-11662)
   (S)-3-hydroxybutanoyl-CoA + NAD+ <=> acetoacetyl-CoA + NADH + H+  (cytosol)
   Genes: (EC042_2581) or (EC042_4224)

4. (S)-3-hydroxybutanoyl-CoA dehydrogenase (RXN-11667)
   (S)-3-hydroxybutanoyl-CoA <=> H2O + crotonyl-CoA  (cytosol)
   Genes: EC042_2581